bin_19 (hariszaf/microbetag): genome-scale metabolic model of an organism or community that the file does not name
File bin_19.xml in the GitHub repository hariszaf/microbetag.

The model has 1791 reactions, 1228 metabolites and 621 genes. Metabolites by compartment: cytosol 803, extracellular space 218, periplasm 207.
The model file names no subsystems; reactions are grouped by the subsystem or pathway that their identifiers have in BiGG, VMH, KEGG or MetaCyc, so a group may be only a fragment of its pathway.

Subsystems (reactions, genes):
- Reactions with no subsystem: 234, 14
- Transport, Inner Membrane: 154, 46
- Cofactor and Prosthetic Group Biosynthesis: 103, 81
- Transport: 102, 39
- Glycerophospholipid metabolism: 85, 7
- Nucleotide Salvage Pathway: 80, 39
- Alternate Carbon Metabolism: 79, 61
- Transport, Outer Membrane Porin: 59, 5
- Inorganic Ion Transport and Metabolism: 37, 21
- Transport, Outer Membrane: 36, 4
- Amino Acid Metabolism: 34, 9
- Arginine and proline metabolism: 34, 28
- Transport, extracellular: 34, 21
- Cell Envelope Biosynthesis: 32, 16
- Murein Recycling: 31, 15
- Purine and Pyrimidine Biosynthesis: 28, 26
- Glycolysis / Gluconeogenesis: 24, 34
- Nucleotide Metabolism: 21, 5
- Oxidative Phosphorylation: 21, 29
- Methionine Metabolism: 18, 17
- Tyrosine, Tryptophan, and Phenylalanine Metabolism: 18, 22
- Membrane Lipid Metabolism: 17, 6
- Valine, leucine, and isoleucine metabolism: 17, 13
- Transport, ABC system: 16, 7
- Threonine and Lysine Metabolism: 16, 14
- Cofactor and Prosthetic Group Metabolism: 15, 14
- Cysteine Metabolism: 14, 17
- Transport, solvent extrusion: 14, 7
- Citric Acid Cycle: 13, 19
- Alternate Carbon and Nitrogen source, Dipeptide Metabolism: 13, 1
- Pyruvate metabolism: 12, 10
- Murein Biosynthesis: 12, 7
- Exchange and demand reactions: 11, 0
- Folate Metabolism: 11, 14
- Butanoate metabolism: 10, 9
- Lysine metabolism: 10, 7
- Amino acids and related molecules: 10, 7
- Glycine and Serine Metabolism: 10, 9
- Pentose phosphate pathway: 10, 9
- Nitrogen metabolism: 9, 7
- Xenobiotic tolerance: 9, 2
- Purine metabolism: 8, 5
- Histidine metabolism: 8, 9
- Valine, leucine and isoleucine degradation: 8, 4
- Alternate Carbon and Nitrogen source, Amines and Polyamines Metabolism: 7, 1
- Mannan Metabolism: 7, 2
- Lipid Metabolism: 6, 3
- Fatty Acid Metabolism: 6, 1
- Iron uptake and metabolism: 6, 3
- Glutamate metabolism: 6, 8
- Carbohydrates and related molecules: 6, 6
- Vitamins and Cofactor Biosynthesis: 6, 4
- Metabolite Repair: 6, 1
- 4 hydroxyphenylacetate catabolism: 5, 1
- Alanine and Aspartate Metabolism: 5, 8
- Glycine, serine and threonine metabolism: 5, 5
- Heavy Metal Tolerance: 5, 2
- Fructose and mannose metabolism: 5, 4
- Polyprenyl Metabolism: 5, 2
- Starch and sucrose metabolism: 5, 3
- Secondary transporters: 4, 2
- Lipids: 4, 6
- Selenoamino acid metabolism: 4, 2
- Other Amino Acid Metabolism: 4, 6
- Terpenoid backbone biosynthesis: 4, 2
- Fatty acid synthesis: 4, 5
- Central Metabolism: 3, 4
- Amino acid metabolism: Valine, Leucine and Isoleucine biosynthesis: 3, 2
- Nucleotides and nucleic acids: 3, 4
- Nucleotides: 3, 2
- Transport of unknown mechanism: 3, 0
- Purine metabolism (De novo): 3, 4
- TCA cycle: 3, 3
- Sulfur metabolism: 3, 3
- Aromatic Compound degradation: 3, 1
- Fatty Acid Degradation: 3, 1
- Galactose metabolism: 3, 2
- Energy Metabolism: 3, 6
- Folate biosynthesis: 3, 3
- Glyoxylate Metabolism: 3, 2
- Fatty acid activation: 3, 1
- Energy Production and Conversion: 3, 4
- Pyrimidine metabolism: 3, 2
- Anaplerotic Reactions: 3, 2
- Pentose and glucuronate interconversions: 2, 2
- Carbohydrate Metabolism: 2, 2
- aminophosphonate metabolism: 2, 2
- Thiamine metabolism: 2, 2
- Coenzymes and prosthetic groups: 2, 2
- Methylglyoxal Metabolism: 2, 3
- Phenylalanine, tyrosine and tryptophan biosynthesis: 2, 2
- Nicotinate and nicotinamide metabolism: 2, 2
- ROS Detoxification: 2, 2
- Riboflavin metabolism: 2, 2
- Alternate Carbon and Nitrogen source, D Amino acids Metabolism: 2, 1
- One carbon pool by folate: 2, 3
- Lysine degradation: 2, 1
- Glyoxylate and dicarboxylate metabolism: 2, 5
- Glutathione metabolism: 2, 2
- Tyrosine metabolism: 2, 1
- Channel-type facilitator: 2, 3
- Mannitol Metabolism: 2, 1
- ATP-driven transport: 2, 3
- Biomass and maintenance functions: 2, 1
- Tryptophan metabolism: 2, 4
- Gluconeogenesis: 2, 3
- Vitamin B6 metabolism: 2, 1
- PEP-dependent transporter: 2, 1
- Cell Wall/Membrane/Envelope Metabolism: 2, 2
- Pantothenate and CoA biosynthesis: 1, 1
- Alanine, aspartate and glutamate metabolism: 1, 1
- Propanoate metabolism: 1, 1
- Alternate Carbon, Butanediol Metabolism: 1, 1
- Lysine biosynthesis: 1, 1
- Glycerolipid metabolism: 1, 3
- Ubiquinone Biosynthesis: 1, 1
- Cofactor and Prosthetic Group Biosynthesis, Pantothenate and CoA Biosynthesis: 1, 1
- arsenate detoxification II: 1, 1
- Other function: 1, 1
- Cholesterol metabolism: 1, 1
- Glycolysis: 1, 1
- Membrane Metabolism: 1, 0
- Photorespiration/Glyoxylate Degredation: 1, 1
- Hydrogen production: 1, 5
- Citrate cycle (TCA cycle): 1, 1
- Fatty acid elongation: 1, 4
- L-alpha-aminoadipic acid (L-AAA) biosynthesis: 1, 0
- 1 2 Propanediol Catabolism: 1, 1
- beta-Alanine metabolism: 1, 1
- Respiratory chain: 1, 2
- Other: 1, 0
- Membrane bioenergetics: 1, 0
- Aromatic Acid Breakdown: 1, 1
- Pyruvate metabolism/TCA Reactions: 1, 1
- Phosphonate and phosphate metabolism: 1, 2
- CoA Biosynthesis: 1, 1
- Translation: 1, 0
- Pyridoxine Metabolism: 1, 1
- Glycogen and sucrose metabolism: 1, 1
- Phosphate and sulfur: 1, 1
- Sulfur Cysteine and methionine metabolism: 1, 1
- Nucleotide interconversion: 1, 0
- Aminosugar metabolism: 1, 1
- Xylan Metabolism: 1, 1

Biomass reaction Biomass reaction: 0.000223 10-Formyltetrahydrofolate + 0.513689 L-Alanine + 0.000223 S-Adenosyl-L-methionine + 0.295792 L-Arginine + 0.241055 L-Asparagine + 0.241055 L-Aspartate + 54.1248 ATP + 0.005205 Calcium + 0.005205 Chloride + 0.000576 Coenzyme A + 0.0001 Co2+ + 0.133508 CTP + 0.000709 Copper + 0.09158 L-Cysteine + 0.026166 DATP + 0.027017 DCTP + 0.027017 DGTP + 0.026166 DTTP + 0.000223 Flavin adenine dinucleotide oxidized + 0.006715 Fe2+ + 0.007808 Iron (Fe3+) + 0.26316 L-Glutamine + 0.26316 L-Glutamate + 0.612638 Glycine + 0.215096 GTP + 48.6015 H2O + 0.094738 L-Histidine + 0.290529 L-Isoleucine + 0.195193 Potassium + 0.450531 L-Leucine + 0.343161 L-Lysine + 0.153686 L-Methionine + 0.008675 Magnesium + 0.000223 5,10-Methylenetetrahydrofolate + 0.000691 Manganese + 0.0001 Menaquinol 8 + 0.001831 Nicotinamide adenine dinucleotide + 0.000447 Nicotinamide adenine dinucleotide phosphate + 0.185265 L-Phenylalanine + 0.221055 L-Proline + 0.000223 Pyridoxal 5'-phosphate + 0.000223 Riboflavin C17H20N4O6 + 0.215792 L-Serine + 0.004338 Sulfate + 0.000223 5,6,7,8-Tetrahydrofolate + 0.000223 Thiamine diphosphate + 0.253687 L-Threonine + 0.056843 L-Tryptophan + 0.137896 L-Tyrosine + 0.1 Undecaprenyl-diphospho-N-acetylmuramoyl-(N-acetylglucosamine)-L-ala-D-glu-meso-2,6-diaminopimeloyl-D-ala-D-ala + 0.144104 UTP + 0.423162 L-Valine + 0.000341 Zinc => 53.95 ADP + 53.95 H+ + 53.9457 Phosphate + 0.773903 Diphosphate